One subsystem of AGORA2 Escherichia coli P0302293 3, a genome-scale metabolic model of Escherichia coli P0302293 3, version 2.01: 24 reactions and 35 genes.

reaction | equation | compartment | EC | gene rule | PMID
acetaldehyde dehydrogenase (acetylating) | Acetaldehyde + CoA + NAD+ ⇌ Acetyl-CoA + H+ + NADH | cytosol | 1.2.1.10 | ECP03022933_RS06805 or ECP03022933_RS13345 | -
Acetyl-CoA:carbon-dioxide ligase (ADP-forming) | Acetyl-CoA + Carboxybiotin-carboxyl-carrier protein → Holocarboxylase (biotin covalent bound to Lys residue of apoC) + Malonyl-CoA | cytosol | 6.4.1.2 | ECP03022933_RS12280 and ECP03022933_RS00910 | -
Pyruvate-flavodoxin oxidoreductase (EC 1.2.7.-) | Acetyl-CoA + CO2 + Reduced ferredoxin ⇌ CoA + Oxidized ferredoxin + H+ + Pyruvate | cytosol | 1.2.7.1 | ECP03022933_RS09275 | -
D-Lactate Dehydrogenase | D-lactate + NAD+ ⇌ H+ + NADH + Pyruvate | cytosol | 1.1.1.28 | ECP03022933_RS09260 or ECP03022933_RS11385 | -
pyruvate formate lyase | CoA + Pyruvate → Acetyl-CoA + Formate | cytosol | 2.3.1.54 | (ECP03022933_RS21640 or ECP03022933_RS17335 or ECP03022933_RS04155) or (ECP03022933_RS21645 or ECP03022933_RS04770 or ECP03022933_RS04160) | -
phosphotransacetylase | Acetyl-CoA + phosphate ⇌ Acetyl phosphate + CoA | cytosol | 2.3.1.8 | ECP03022933_RS12185 | -
acetate kinase | Acetate + ATP ⇌ Acetyl phosphate + ADP | cytosol | 2.7.2.1 | ECP03022933_RS17340 or ECP03022933_RS12180 | -
acylphosphatase (2) | Acetyl phosphate + H2O → Acetate + H+ + phosphate | cytosol | 3.6.1.7 | ECP03022933_RS05115 | -
Formate-hydrogen lyase | Formate + H+ → CO2 + Hydrogen | cytosol | 1.2.1.2, 1.12.1.2 | - | -
pyruvate oxidase | H2O + Pyruvate + Ubiquinone-8 → Acetate + CO2 + Ubiquinol-8 | cytosol | 1.2.2.2 | ECP03022933_RS04610 | -
2-Oxogluterate synthase | CO2 + NADH + Succinyl-CoA → 2-Oxoglutarate + CoA + NAD+ | cytosol | 1.2.4.2, 1.8.1.4, 2.3.1.61 | ECP03022933_RS03010 or ECP03022933_RS03005 | -
alcohol dehydrogenase (glycerol) | D-Glyceraldehyde + H+ + NADH ⇌ Glycerol + NAD+ | cytosol | 1.1.1.1 | ECP03022933_RS06805 or ECP03022933_RS07515 or ECP03022933_RS23245 or ECP03022933_RS01835 or ECP03022933_RS19645 | -
Lactaldehyde Dehydrogenase | H2O + (S)-lactaldehyde + NAD+ → 2 H+ + L-lactate + NADH | cytosol | 1.2.1.22 | ECP03022933_RS19640 or ECP03022933_RS09110 | -
L-Lactate dehydrogenase, irreversible | 2 Ferricytochrome c + L-lactate → 2 Ferrocytochrome C + 2 H+ + Pyruvate | cytosol | - | ECP03022933_RS19760 | -
L-Lactate dehydrogenase (ubiquinone) | L-lactate + Ubiquinone-8 → Pyruvate + Ubiquinol-8 | cytosol | 1.1.2.3 | ECP03022933_RS19760 | -
L-Lactate dehydrogenase (menaquinone) | L-lactate + Menaquinone 8 → Menaquinol 8 + Pyruvate | cytosol | 1.1.2.3 | ECP03022933_RS19760 | -
Malic Enzyme (NADP) | L-malate + NADP+ → CO2 + NADPH + Pyruvate | cytosol | 1.1.1.40 | ECP03022933_RS13385 | -
phosphoenolpyruvate carboxylase, reversible | H+ + Oxaloacetate + phosphate ⇌ CO2 + H2O + Phosphoenolpyruvate | cytosol | 4.1.1.31 | ECP03022933_RS21665 | -
Dihydroxyacetone phosphotransferase | glycerone + Phosphoenolpyruvate → Dihydroxyacetone phosphate + Pyruvate | cytosol | 2.7.1.121 | ECP03022933_RS06580 or ECP03022933_RS06580 or ECP03022933_RS06580 or ECP03022933_RS06585 or ECP03022933_RS06580 or ECP03022933_RS06590 | -
Methylglyoxal Synthase | Dihydroxyacetone phosphate → methylglyoxal + phosphate | cytosol | 4.2.3.3 | ECP03022933_RS05085 | -
Lactoylglutathione Lyase | Reduced glutathione + methylglyoxal → (R)-S-lactoylglutathionate(1-) | cytosol | 4.4.1.5 | ECP03022933_RS08295 | -
Hydroxyacylglutathione Hydrolase | H2O + (R)-S-lactoylglutathionate(1-) → Reduced glutathione + H+ + D-lactate | cytosol | 3.1.2.6 | ECP03022933_RS01075 | -
D-Lactate dehydrogenase irreversible | 2 Ferricytochrome c + D-lactate → 2 Ferrocytochrome C + 2 H+ + Pyruvate | cytosol | 1.1.2.4, 1.1.2.5 | ECP03022933_RS09260 or ECP03022933_RS11385 | -
D-lactate dehydrogenase | D-lactate + Ubiquinone-8 → Pyruvate + Ubiquinol-8 | cytosol | 1.1.2.4 | ECP03022933_RS09260 or ECP03022933_RS11385 | -

Genes: ECP03022933_RS06805, ECP03022933_RS13345, ECP03022933_RS12280, ECP03022933_RS00910, ECP03022933_RS17340, ECP03022933_RS12180, ECP03022933_RS05115, ECP03022933_RS03010, ECP03022933_RS03005, ECP03022933_RS07515, ECP03022933_RS23245, ECP03022933_RS01835, ECP03022933_RS19645, ECP03022933_RS06580, ECP03022933_RS06585, ECP03022933_RS06590, ECP03022933_RS09260, ECP03022933_RS11385, ECP03022933_RS01075, ECP03022933_RS19640, ECP03022933_RS09110, ECP03022933_RS08295, ECP03022933_RS19760, ECP03022933_RS13385, ECP03022933_RS05085, ECP03022933_RS21640, ECP03022933_RS17335, ECP03022933_RS04155, ECP03022933_RS21645, ECP03022933_RS04770, ECP03022933_RS04160, ECP03022933_RS09275, ECP03022933_RS04610, ECP03022933_RS21665, ECP03022933_RS12185

Subsystem: Pyruvate metabolism